Pathway: Terpenoid backbone biosynthesis - Virgibacillus sp. MSP4-1
KEGG pathway vim00900
Organism: Virgibacillus sp. MSP4-1 (Prokaryotes > Bacteria > Bacilli > Virgibacillus)
Projected from a reference pathway through KEGG orthologs, so not all of it need apply to this organism.
Class: Metabolism > Metabolism of terpenoids and polyketides

Terpenoids, also known as isoprenoids, are a large class of natural products consisting of isoprene (C5) units. There are two biosynthetic pathways, the mevalonate pathway and the non-mevalonate pathway or the MEP/DOXP pathway, for the terpenoid building blocks: isopentenyl diphosphate (IPP) and dimethylallyl diphosphate (DMAPP). The action of prenyltransferases then generates higher-order building blocks: geranyl diphosphate (GPP), farsenyl diphosphate (FPP), and geranylgeranyl diphosphate (GGPP), which are the precursors of monoterpenoids (C10), sesquiterpenoids (C15), and diterpenoids (C20), respectively. Condensation of these building blocks gives rise to the precursors of sterols (C30) and carotenoids (C40). The MEP/DOXP pathway is absent in higher animals and fungi, but in green plants the MEP/DOXP and mevalonate pathways co-exist in separate cellular compartments. The MEP/DOXP pathway, operating in the plastids, is responsible for the formation of essential oil monoterpenes and linalyl acetate, some sesquiterpenes, diterpenes, and carotenoids and phytol. The mevalonate pathway, operating in the cytosol, gives rise to triterpenes, sterols, and most sesquiterpenes.

C5 isoprenoid biosynthesis, non-mevalonate pathway (module M00096, complete in this genome)
(1) D-Glyceraldehyde 3-phosphate + Pyruvate <=> 1-Deoxy-D-xylulose 5-phosphate. Pyruvate + D-Glyceraldehyde 3-phosphate <=> 1-Deoxy-D-xylulose 5-phosphate + CO2 (R05636, EC 2.2.1.7). Catalysed by 1-deoxy-D-xylulose-5-phosphate synthase: GWK91_07015.
(2) 1-Deoxy-D-xylulose 5-phosphate => 2-C-Methyl-D-erythritol 4-phosphate. 2-C-Methyl-D-erythritol 4-phosphate + NADP+ <=> 1-Deoxy-D-xylulose 5-phosphate + NADPH + H+ (R05688, EC 1.1.1.267). Catalysed by 1-deoxy-D-xylulose-5-phosphate reductoisomerase: GWK91_04655.
(3) 2-C-Methyl-D-erythritol 4-phosphate => 4-(Cytidine 5'-diphospho)-2-C-methyl-D-erythritol. 2-C-Methyl-D-erythritol 4-phosphate + CTP <=> 4-(Cytidine 5'-diphospho)-2-C-methyl-D-erythritol + Diphosphate (R05633, EC 2.7.7.60). Catalysed by 2-C-methyl-D-erythritol 4-phosphate cytidylyltransferase / 2-C-methyl-D-erythritol 2,4-cyclodiphosphate synthase: GWK91_13700.
(4) 4-(Cytidine 5'-diphospho)-2-C-methyl-D-erythritol => 2-Phospho-4-(cytidine 5'-diphospho)-2-C-methyl-D-erythritol. 4-(Cytidine 5'-diphospho)-2-C-methyl-D-erythritol + ATP <=> 2-Phospho-4-(cytidine 5'-diphospho)-2-C-methyl-D-erythritol + ADP (R05634, EC 2.7.1.148). Catalysed by 4-diphosphocytidyl-2-C-methyl-D-erythritol kinase: GWK91_13425.
(5) 2-Phospho-4-(cytidine 5'-diphospho)-2-C-methyl-D-erythritol => 2-C-Methyl-D-erythritol 2,4-cyclodiphosphate. 2-Phospho-4-(cytidine 5'-diphospho)-2-C-methyl-D-erythritol <=> 2-C-Methyl-D-erythritol 2,4-cyclodiphosphate + CMP (R05637, EC 4.6.1.12). Catalysed by 2-C-methyl-D-erythritol 4-phosphate cytidylyltransferase / 2-C-methyl-D-erythritol 2,4-cyclodiphosphate synthase: GWK91_13700.
(6) 2-C-Methyl-D-erythritol 2,4-cyclodiphosphate => 1-Hydroxy-2-methyl-2-butenyl 4-diphosphate. 2-C-Methyl-D-erythritol 2,4-cyclodiphosphate + 2 Reduced ferredoxin <=> 1-Hydroxy-2-methyl-2-butenyl 4-diphosphate + H2O + 2 Oxidized ferredoxin (R08689, EC 1.17.7.1). Catalysed by (E)-4-hydroxy-3-methylbut-2-enyl-diphosphate synthase: ispG (GWK91_07385). Alternatively: 1-Hydroxy-2-methyl-2-butenyl 4-diphosphate + H2O + Oxidized flavodoxin <=> 2-C-Methyl-D-erythritol 2,4-cyclodiphosphate + Reduced flavodoxin (R10859, EC 1.17.7.3). Catalysed by (E)-4-hydroxy-3-methylbut-2-enyl-diphosphate synthase: ispG.
(7) 1-Hydroxy-2-methyl-2-butenyl 4-diphosphate => Isopentenyl diphosphate. 1-Hydroxy-2-methyl-2-butenyl 4-diphosphate + 2 Reduced ferredoxin + 2 H+ <=> Isopentenyl diphosphate + 2 Oxidized ferredoxin + H2O (R05884, EC 1.17.7.4). Catalysed by 4-hydroxy-3-methylbut-2-en-1-yl diphosphate reductase: GWK91_07410.
(8) Isopentenyl diphosphate <=> Dimethylallyl diphosphate (R01123, EC 5.3.3.2). Catalysed by isopentenyl-diphosphate Delta-isomerase: GWK91_06390.

C10-C20 isoprenoid biosynthesis, bacteria (module M00364, complete in this genome)
(1) Dimethylallyl diphosphate + Isopentenyl diphosphate => Geranyl diphosphate. Dimethylallyl diphosphate + Isopentenyl diphosphate <=> Diphosphate + Geranyl diphosphate (R01658, EC 2.5.1.1). Catalysed by geranylgeranyl diphosphate synthase, type II: GWK91_07025.
(2) Geranyl diphosphate + Isopentenyl diphosphate => trans,trans-Farnesyl diphosphate. Geranyl diphosphate + Isopentenyl diphosphate <=> Diphosphate + trans,trans-Farnesyl diphosphate (R02003, EC 2.5.1.10). Catalysed by geranylgeranyl diphosphate synthase, type II: GWK91_07025.
(3) trans,trans-Farnesyl diphosphate + Isopentenyl diphosphate => Geranylgeranyl diphosphate. trans,trans-Farnesyl diphosphate + Isopentenyl diphosphate <=> Diphosphate + Geranylgeranyl diphosphate (R02061, EC 2.5.1.29). Catalysed by geranylgeranyl diphosphate synthase, type II: GWK91_07025.

C5 isoprenoid biosynthesis, mevalonate pathway (module M00095, partly present)
(1) Acetyl-CoA <=> Acetoacetyl-CoA. 2 Acetyl-CoA <=> CoA + Acetoacetyl-CoA (R00238, EC 2.3.1.9). Catalysed by acetyl-CoA C-acetyltransferase: GWK91_05460, GWK91_10545, GWK91_11790.
(2) Acetoacetyl-CoA + Acetyl-CoA => (S)-3-Hydroxy-3-methylglutaryl-CoA. Reaction R01978. No gene is listed for this step.
(3) (S)-3-Hydroxy-3-methylglutaryl-CoA => (R)-Mevalonate. Reaction R02082. No gene is listed for this step.
(4) (R)-Mevalonate => (R)-5-Phosphomevalonate. ATP + (R)-Mevalonate <=> ADP + (R)-5-Phosphomevalonate (R02245, EC 2.7.1.36). Catalysed by mevalonate kinase: mvk (GWK91_02785).
(5) (R)-5-Phosphomevalonate => (R)-5-Diphosphomevalonate. ATP + (R)-5-Phosphomevalonate <=> ADP + (R)-5-Diphosphomevalonate (R03245, EC 2.7.4.2). Catalysed by phosphomevalonate kinase: GWK91_02795.
(6) (R)-5-Diphosphomevalonate => Isopentenyl diphosphate. ATP + (R)-5-Diphosphomevalonate <=> ADP + Orthophosphate + Isopentenyl diphosphate + CO2 (R01121, EC 4.1.1.33). Catalysed by diphosphomevalonate decarboxylase: mvaD (GWK91_02790).
(7) Isopentenyl diphosphate <=> Dimethylallyl diphosphate. Reaction R01123 (GWK91_06390), as in step 8 of module M00096.

Further reactions
  1-Hydroxy-2-methyl-2-butenyl 4-diphosphate => Dimethylallyl diphosphate. Dimethylallyl diphosphate + 2 Oxidized ferredoxin + H2O <=> 1-Hydroxy-2-methyl-2-butenyl 4-diphosphate + 2 Reduced ferredoxin + 2 H+ (R08210, EC 1.17.7.4). Catalysed by 4-hydroxy-3-methylbut-2-en-1-yl diphosphate reductase: GWK91_07410.
  trans,trans-Farnesyl diphosphate => di-trans,poly-cis-Undecaprenyl diphosphate. trans,trans-Farnesyl diphosphate + 8 Isopentenyl diphosphate <=> di-trans,poly-cis-Undecaprenyl diphosphate + 8 Diphosphate (R06447, EC 2.5.1.31). Catalysed by undecaprenyl diphosphate synthase: GWK91_04645.
  trans,trans-Farnesyl diphosphate => all-trans-Heptaprenyl diphosphate. trans,trans-Farnesyl diphosphate + 4 Isopentenyl diphosphate <=> all-trans-Heptaprenyl diphosphate + 4 Diphosphate (R09247, EC 2.5.1.30). Catalysed by heptaprenyl diphosphate synthase component 2: hepT (GWK91_06330).

Compounds on the reference map, across all species
Pyruvate; Acetyl-CoA; D-Glyceraldehyde 3-phosphate; Isopentenyl diphosphate; Dimethylallyl diphosphate; Acetoacetyl-CoA; Geranyl diphosphate; Geranylgeranyl diphosphate; (S)-3-Hydroxy-3-methylglutaryl-CoA; (R)-Mevalonate; trans,trans-Farnesyl diphosphate; (R)-5-Phosphomevalonate; (2E,6E)-Farnesol; (R)-5-Diphosphomevalonate; all-trans-Hexaprenyl diphosphate; cis-1,4-Polyisoprene; 2-trans,6-trans-Farnesal; all-trans-Nonaprenyl diphosphate; all-trans-Octaprenyl diphosphate; all-trans-Heptaprenyl diphosphate; Protein C-terminal S-farnesyl-L-cysteine; di-trans,poly-cis-Undecaprenyl diphosphate; Protein C-terminal S-farnesyl-L-cysteine methyl ester; Phytyl diphosphate; ditrans,polycis-Polyprenyl diphosphate; Polyprenol; 2-C-Methyl-D-erythritol 4-phosphate; 4-(Cytidine 5'-diphospho)-2-C-methyl-D-erythritol; 2-Phospho-4-(cytidine 5'-diphospho)-2-C-methyl-D-erythritol; 1-Deoxy-D-xylulose 5-phosphate; 2-C-Methyl-D-erythritol 2,4-cyclodiphosphate; 1-Hydroxy-2-methyl-2-butenyl 4-diphosphate; Isoprene; 2-cis,6-trans-Farnesyl diphosphate; all-trans-Decaprenyl diphosphate; trans,octacis-Decaprenyl diphosphate; Farnesylcysteine; 2-cis,6-cis-Farnesyl diphosphate; tritrans,heptacis-Undecaprenyl diphosphate; trans,polycis-Polyprenyl diphosphate; S-Farnesyl protein; trans,trans-Farnesyl phosphate; Isopentenyl phosphate; (R)-Mevalonate 3-phosphate; (R)-Mevalonate 3,5-bisphosphate; trans-Anhydromevalonate 5-phosphate

Modules complete in this genome
  C10-C20 isoprenoid biosynthesis, bacteria (M00364)
  C5 isoprenoid biosynthesis, non-mevalonate pathway (M00096)

Related pathways
  Glycolysis / Gluconeogenesis; Ubiquinone and other terpenoid-quinone biosynthesis; Cysteine and methionine metabolism
